One subsystem of AGORA2 Staphylococcus aureus subsp aureus COL, a genome-scale metabolic model of Staphylococcus aureus subsp aureus COL, version 2.01: 10 reactions and 4 genes.

reaction | equation | compartment | EC | gene rule | PMID
DCMP Deaminase | dCMP + H2O + H+ ⇌ dUMP + Ammonium | cytosol | 3.5.4.12 | SACOL_RS08390 | -
5-Nucleotidase (dUMP) | dUMP + H2O → Deoxyuridine + phosphate | cytosol | 3.1.3.5, 3.1.3.89 | SACOL_RS00145 | -
5-Nucleotidase (UMP) | H2O + UMP → phosphate + Uridine | cytosol | 3.1.3.5 | SACOL_RS00145 | -
Pyrimidine-Nucleoside Phosphorylase (Uracil) | phosphate + Uridine ⇌ alpha-D-Ribose 1-phosphate + uracil | cytosol | 2.4.2.2, 2.4.2.3 | SACOL_RS11135 | -
pyrimidine nucleoside phosphorylase cytosine | cytosine + alpha-D-Ribose 1-phosphate ⇌ Cytidine + phosphate | cytosol | 2.4.2.2 | SACOL_RS11135 | -
Cytidine Deaminase | Cytidine + H2O + H+ → Ammonium + Uridine | cytosol | 3.5.4.5 | SACOL_RS08285 | -
5-Nucleotidase (dCMP) | dCMP + H2O → Deoxycytidine + phosphate | cytosol | 3.1.3.5, 3.1.3.89 | SACOL_RS00145 | -
Deoxycytidine Deaminase | Deoxycytidine + H2O + H+ → Deoxyuridine + Ammonium | cytosol | 3.5.4.5 | SACOL_RS08285 | -
5-Nucleotidase (CMP) | CMP + H2O → Cytidine + phosphate | cytosol | 3.1.3.5, 3.1.3.91 | SACOL_RS00145 | -
5-Nucleotidase (dTMP) | dTMP + H2O → phosphate + Thymidine | cytosol | 3.1.3.35, 3.1.3.5, 3.1.3.89 | SACOL_RS00145 | -

Subsystem: Pyrimidine catabolism